One subsystem of Gut microbiome atlas model msp_0279, a genome-scale metabolic model of Cloacibacillus porcorum (metagenomic species pangenome msp_0279): 17 reactions.
The model file names no subsystems; reactions are grouped by the subsystem or pathway that their identifiers have in BiGG, VMH, KEGG or MetaCyc, so a group may be only a fragment of its pathway.

1. L-Tyrosine:tRNA(Tyr) ligase (AMP-forming), EC 6.1.1.1
   ATP + H+ + L-Tyrosine + tRNA(Tyr) => PPi + AMP + L-Tyrosyl-tRNA(Tyr)  (cytosol)

2. L-Alanine:tRNA(Ala) ligase (AMP-forming), EC 6.1.1.7
   ATP + L-Alanine + H+ + tRNA(Ala) => PPi + AMP + L-Alanyl-tRNA  (cytosol)

3. L-Arginine:tRNA(Arg) ligase (AMP-forming), EC 6.1.1.19
   ATP + L-Arginine + H+ + tRNA(Arg) => PPi + AMP + L-Arginyl-tRNA  (cytosol)

4. L-Cysteine:tRNA(Cys) ligase (AMP-forming), EC 6.1.1.16
   ATP + H+ + L-Cysteine + tRNA(Cys) => PPi + AMP + L-Cysteinyl-tRNA(Cys)  (cytosol)

5. L-Glutamine:tRNA(Gln) ligase (AMP-forming), EC 6.1.1.18
   ATP + L-Glutamine + H+ + tRNA(Gln) => PPi + AMP + Gln-tRNA(Gln)  (cytosol)

6. Glycine:tRNA(Gly) ligase (AMP-forming), EC 6.1.1.14
   ATP + Glycine + H+ + tRNA(Gly) => PPi + AMP + Glycyl-tRNA(Gly)  (cytosol)

7. L-Histidine:tRNA(His) ligase (AMP-forming), EC 6.1.1.21
   ATP + H+ + L-Histidine + tRNA(His) => PPi + AMP + L-Histidyl-tRNA(His)  (cytosol)

8. L-Isoleucine:tRNA(Ile) ligase (AMP-forming), EC 6.1.1.5
   ATP + H+ + L-Isoleucine + tRNA(Ile) => PPi + AMP + L-Isoleucyl-tRNA(Ile)  (cytosol)

9. L-Leucine:tRNA(Leu) ligase (AMP-forming), EC 6.1.1.4
   ATP + H+ + L-Leucine + tRNA(Leu) => PPi + AMP + L-Leucyl-tRNA  (cytosol)

10. L-Methionine:tRNAMet ligase (AMP-forming), EC 6.1.1.10
   ATP + L-Methionine + H+ + tRNA(Met) => PPi + AMP + L-Methionyl-tRNA  (cytosol)

11. L-Phenylalanine:tRNA(Ala) ligase (AMP-forming), EC 6.1.1.20
   ATP + L-Phenylalanine + H+ + tRNA(Phe) => PPi + AMP + L-Phenylalanyl-tRNA(Phe)  (cytosol)

12. L-Proline:tRNA(Pro) ligase (AMP-forming), EC 6.1.1.15
   ATP + H+ + L-Proline + tRNA(Pro) => PPi + AMP + L-Prolyl-tRNA(Pro)  (cytosol)

13. L-Serine:tRNA(Ser) ligase (AMP-forming), EC 6.1.1.11
   ATP + L-Serine + tRNA(Ser) => PPi + AMP + L-Seryl-tRNA(Ser)  (cytosol)

14. L-Threonine:tRNA(Thr) ligase (AMP-forming), EC 6.1.1.3
   ATP + L-Threonine + tRNA(Thr) => PPi + AMP + L-Threonyl-tRNA(Thr)  (cytosol)

15. L-Tryptophan -tRNA(Trp) ligase (AMP-forming), EC 6.1.1.2
   ATP + L-Tryptophan + H+ + tRNA(Trp) => PPi + AMP + L-Tryptophanyl-tRNA(Trp)  (cytosol)

16. L-Valine:tRNAVal ligase (AMP-forming), EC 6.1.1.9
   ATP + H+ + L-Valine + tRNA(Val) => PPi + AMP + L-Valyl-tRNA(Val)  (cytosol)

17. L-Aspartate:tRNA(Asp) ligase (AMP-forming), EC 6.1.1.12, 6.1.1.23
   ATP + L-Aspartate + H+ + tRNA(Asp) => PPi + AMP + L-Aspartyl-tRNA(Asp)  (cytosol)

Subsystem: Aminoacyl-tRNA biosynthesis